Organism: Rattus norvegicus
Category: Metabolic

Summary
A triglyceride (TG, triacylglycerol, TAG, or triacylglyceride) is an ester derived from glycerol and three fatty acids. Triglycerides are the main constituents of body fat in humans and other animals, as well as vegetable fat. They are also present in the blood to enable the bidirectional transference of adipose fat and blood glucose from the liver, and are a major component of human skin oils (Wikipedia). De novo biosynthesis of triglycerides is also known as the phosphatidic acid pathway, and it is mainly associated with the liver and adipose tissue. All membrane-localized enzymes are coloured dark green in the image. First, dihydroxyacetone phosphate (or glycerone phosphate) from glycolysis is used by the cytosolic enzyme glycerol-3-phosphate dehydrogenase [NAD(+)] to synthesize sn-glycerol 3-phosphate. Second, the mitochondrial outer membrane enzyme glycerol-3-phosphate acyltransferase esterifies an acyl-group to the sn-1 position of sn-glycerol 3-phosphate to form 1-acyl-sn-glycerol 3-phosphate (lysophosphatidic acid or LPA). The next three steps are localized to the endoplasmic reticulum membrane. The enzyme 1-acyl-sn-glycerol-3-phosphate acyltransferase converts LPA into phosphatidic acid (1,2-diacyl-sn-glycerol 3-phosphate) by esterifying an acyl-group to the sn-2 position of the glycerol backbone. Next, magnesium-dependent phosphatidate phosphatase catalyzes the conversion of phosphatidic acid into diacylglycerol. Last, the enzyme diacylglycerol O-acyltransferase synthesizes triacylglycerol from diacylglycerol and a fatty acyl-CoA.

Reactions and transport
1. NADH + Dihydroxyacetone phosphate + Hydrogen Ion => NAD + Glycerol 3-phosphate; enzyme: Glycerol-3-phosphate dehydrogenase [NAD(+)], cytoplasmic (Gpd1l)
2. Eicosadienoyl-CoA + Glycerol 3-phosphate => Coenzyme A + LPA(20:2(11Z,14Z)/0:0); enzyme: Glycerol-3-phosphate acyltransferase 2, mitochondrial (Gpat2)
3. Transport: LPA(20:2(11Z,14Z)/0:0) [Mitochondrial Outer Membrane] => LPA(20:2(11Z,14Z)/0:0) [Endoplasmic Reticulum Membrane]
4. Eicosapentaenoyl-CoA + LPA(20:2(11Z,14Z)/0:0) => Coenzyme A + PA(20:2(11Z,14Z)/20:5(5Z,8Z,11Z,14Z,17Z)); enzyme: 1-acylglycerol-3-phosphate O-acyltransferase 1
5. Water + PA(20:2(11Z,14Z)/20:5(5Z,8Z,11Z,14Z,17Z)) => DG(20:2(11Z,14Z)/20:5(5Z,8Z,11Z,14Z,17Z)/0:0) + Phosphate; enzyme: Lipin 2
6. Tetracosanoyl-CoA + DG(20:2(11Z,14Z)/20:5(5Z,8Z,11Z,14Z,17Z)/0:0) => Coenzyme A + TG(20:2(11Z,14Z)/20:5(5Z,8Z,11Z,14Z,17Z)/24:0); enzyme: Diacylglycerol O-acyltransferase (Dgat1)

Linked pathways
Glycolysis via Dihydroxyacetone phosphate

Proteins
Glycerol-3-phosphate dehydrogenase [NAD(+)] (Gpd1l, D3ZAP9); Glycerol-3-phosphate acyltransferase 2, mitochondrial (Gpat2, D3ZI76); 1-acylglycerol-3-phosphate O-acyltransferase 1; Lipin 2; Diacylglycerol O-acyltransferase 1 (Dgat1, Q9ERM3)

Metabolites
Coenzyme A; DG(20:2(11Z,14Z)/20:5(5Z,8Z,11Z,14Z,17Z)/0:0); Dihydroxyacetone phosphate; Eicosadienoyl-CoA; Eicosapentaenoyl-CoA; Glycerol 3-phosphate; Hydrogen Ion; LPA(20:2(11Z,14Z)/0:0); NAD; NADH; PA(20:2(11Z,14Z)/20:5(5Z,8Z,11Z,14Z,17Z)); Phosphate; TG(20:2(11Z,14Z)/20:5(5Z,8Z,11Z,14Z,17Z)/24:0); Tetracosanoyl-CoA; Water

Pathway: De Novo Triacylglycerol Biosynthesis TG(20:2(11Z,14Z)/20:5(5Z,8Z,11Z,14Z,17Z)/24:0) (SMP0091818, PW092839)